communityA_484018_6_modelXA_1000569_4_model (LuisSoares/MMinte): genome-scale metabolic model of Phocaeicola plebeius DSM 17135
File communityA_484018_6_modelXA_1000569_4_model.xml in the GitHub repository LuisSoares/MMinte.

The model has 2295 reactions, 2494 metabolites and 1331 genes. Metabolites by compartment: cytosol_0 2307, extracellular_0 108, compartment u 79.
The model file names no subsystems; reactions are grouped by the subsystem or pathway that their identifiers have in BiGG, VMH, KEGG or MetaCyc, so a group may be only a fragment of its pathway.

Subsystems (reactions, genes):
- Reactions with no subsystem: 1976, 1209
- Transport: 240, 122
- Exchange and demand reactions: 79, 0

Biomass reaction GramNegativeBiomass auto biomass: 35.5403 H2O + 40.1102 ATP + 0.00309647 NAD + 0.00309647 NADP + 0.00309647 CoA + 0.00309647 FAD + 0.00309647 Pyridoxal phosphate + 0.00309647 S Adenosyl L methionine + 0.219088 L Glutamate + 0.00309647 Heme + 0.00309647 Mn2 + 0.50987 Glycine + 0.00309647 Zn2 + 0.427934 L Alanine + 0.135407 GTP + 0.285438 L Lysine + 0.200831 L Aspartate + 0.00309647 GSH + 0.00309647 Sulfate + 0.246697 L Arginine + 0.0841036 CTP + 0.219088 L Glutamine + 0.179456 L Serine + 0.00309647 TPP + 0.00309647 Cu2 + 0.127801 L Methionine + 0.0908319 UTP + 0.00309647 Ca2 + 0.0472019 L Tryptophan + 0.154519 L Phenylalanine + 0.120677 L Tyrosine + 0.0761465 L Cysteine + 0.00309647 Tetrahydrofolate + 0.00309647 Cl + 0.375389 L Leucine + 0.0178481 dATP + 0.00309647 Putrescine + 0.0792636 L Histidine + 0.184355 L Proline + 0.200831 L Asparagine + 0.00309647 Co2 + 0.352233 L Valine + 0.211073 L Threonine + 0.00309647 Calomide + 0.00309647 10 Formyltetrahydrofolate + 0.00309647 K + 0.00309647 Riboflavin + 0.0141952 dGTP + 0.00309647 Mg + 0.00309647 Spermidine + 0.241799 L Isoleucine + 0.00309647 5 Methyltetrahydrofolate + 0.0141952 dCTP + 0.0178481 TTP + 0.00309647 Siroheme + 0.0250106 Bactoprenyl diphosphate + 0.00309647 Fe2 + 0.00309647 fe3 + 0.00309647 ACP + 0.00309647 2 Demethylmenaquinone 8 + 0.0250106 core oligosaccharide lipid A + 0.00309647 Menaquinone 8 + 0.010648 phosphatidylethanolamine dioctadecanoyl + 0.010648 Phosphatidylglycerol dioctadecanoyl + 0.00309647 Ubiquinone 8 + 0.0250106 Peptidoglycan polymer n subunits + 0.010648 Diisoheptadecanoylphosphatidylethanolamine + 0.010648 Dianteisoheptadecanoylphosphatidylethanolamine + 0.010648 Diisoheptadecanoylphosphatidylglycerol + 0.010648 Dianteisoheptadecanoylphosphatidylglycerol + 0.010648 Stearoylcardiolipin B subtilis + 0.010648 Isoheptadecanoylcardiolipin B subtilis + 0.010648 Anteisoheptadecanoylcardiolipin B subtilis + Protein biosynthesis + DNA replication + RNA transcription => 40 ADP + 39.9969 Phosphate + 0.484605 PPi + 40 H + 0.00309647 Dimethylbenzimidazole + 0.00309647 Cobinamide + Biomass + 0.00309647 apo ACP + 0.0250106 Peptidoglycan polymer n 1 subunits

Biomass reaction GramPositiveBiomass auto biomass: 41.2914 ATP + 0.00793966 NAD + 0.00793966 NADP + 0.00793966 CoA + 0.00793966 FAD + 0.00793966 Pyridoxal phosphate + 0.00793966 S Adenosyl L methionine + 0.261005 L Glutamate + 0.00793966 Heme + 0.00793966 Mn2 + 0.409331 Glycine + 0.00793966 Zn2 + 0.267561 L Alanine + 0.0424026 GTP + 0.323695 L Lysine + 0.148326 L Aspartate + 0.00793966 GSH + 0.00793966 Sulfate + 0.193398 L Arginine + 0.0261242 CTP + 0.261005 L Glutamine + 0.216753 L Serine + 0.00793966 TPP + 0.00793966 Cu2 + 0.113498 L Methionine + 0.0282247 UTP + 0.00793966 Ca2 + 0.0544956 L Tryptophan + 0.176189 L Phenylalanine + 41.257 H + 0.11104 L Tyrosine + 0.056954 L Cysteine + 0.00793966 Tetrahydrofolate + 0.00793966 Cl + 0.34746 L Leucine + 0.0164269 dATP + 0.00793966 Putrescine + 0.0819482 L Histidine + 0.161028 L Proline + 0.148326 L Asparagine + 0.00793966 Co2 + 0.307716 L Valine + 0.186842 L Threonine + 0.00793966 Calomide + 0.00793966 10 Formyltetrahydrofolate + 0.00793966 K + 0.00793966 Riboflavin + 0.0104496 dGTP + 0.00793966 Mg + 0.00793966 Spermidine + 0.270429 L Isoleucine + 0.00793966 5 Methyltetrahydrofolate + 0.0104496 dCTP + 0.0164269 TTP + 0.00793966 Siroheme + 0.00180606 Bactoprenyl diphosphate + 0.00793966 Fe2 + 0.00793966 fe3 + 0.00180606 tcam + 0.00793966 ACP + 0.00793966 2 Demethylmenaquinone 8 + 0.00793966 Menaquinone 8 + 0.00858713 phosphatidylethanolamine dioctadecanoyl + 0.00858713 Phosphatidylglycerol dioctadecanoyl + 0.00793966 Ubiquinone 8 + 0.00180606 Peptidoglycan polymer n subunits + 0.00180606 glycerol teichoic acid n45 linked unsubstituted + 0.00180606 glycerol teichoic acid n45 linked D ala substituted + 0.00180606 glycerol teichoic acid n45 linked glucose substituted + 0.00858713 Diisoheptadecanoylphosphatidylethanolamine + 0.00858713 Dianteisoheptadecanoylphosphatidylethanolamine + 0.00858713 Diisoheptadecanoylphosphatidylglycerol + 0.00858713 Dianteisoheptadecanoylphosphatidylglycerol + 0.00180606 Stearoyllipoteichoic acid n24 linked unsubstituted + 0.00180606 Isoheptadecanoyllipoteichoic acid n24 linked unsubstituted + 0.00180606 Anteisoheptadecanoyllipoteichoic acid n24 linked unsubstituted + 0.00180606 Stearoyllipoteichoic acid n24 linked glucose substituted + 0.00180606 Isoheptadecanoyllipoteichoic acid n24 linked glucose substituted + 0.00180606 Anteisoheptadecanoyllipoteichoic acid n24 linked glucose substituted + 0.00180606 Stearoyllipoteichoic acid n24 linked N acetyl D glucosamine + 0.00180606 Isoheptadecanoyllipoteichoic acid n24 linked N acetyl D glucosamine + 0.00180606 Anteisoheptadecanoyllipoteichoic acid n24 linked N acetyl D glucosamine + 0.00180606 Stearoyllipoteichoic acid n24 linked D alanine substituted + 0.00180606 Isoheptadecanoyllipoteichoic acid n24 linked D alanine substituted + 0.00180606 Anteisoheptadecanoyllipoteichoic acid n24 linked D alanine substituted + 0.00858713 Stearoylcardiolipin B subtilis + 0.00858713 Isoheptadecanoylcardiolipin B subtilis + 0.00858713 Anteisoheptadecanoylcardiolipin B subtilis + Protein biosynthesis + DNA replication + RNA transcription => 45.354 H2O + 41.257 ADP + 41.2491 Phosphate + 0.184899 PPi + 0.00793966 Dimethylbenzimidazole + 0.00793966 Cobinamide + Biomass + 0.00793966 apo ACP + 0.00722423 Peptidoglycan polymer n 1 subunits